# Cardiolipin Biosynthesis CL(18:1(9Z)/18:0/20:4(5Z,8Z,11Z,14Z)/22:5(7Z,10Z,13Z,16Z,19Z)) (SMP0291968)

Organism: Mus musculus
Category: Metabolite Pathway / Metabolic

## Description
Cardiolipin (CL) is an important component of the inner mitochondrial membrane where it constitutes about 20% of the total lipid composition. It is essential for the optimal function of numerous enzymes that are involved in mitochondrial energy metabolism (Wikipedia). Cardiolipin biosynthesis occurs mainly in the mitochondria, but there also exists an alternative synthesis route for CDP-diacylglycerol that takes place in the endoplasmic reticulum. This second route may supplement this pathway. All membrane-localized enzymes are coloured dark green in the image. First, dihydroxyacetone phosphate (or glycerone phosphate) from glycolysis is used by the cytosolic enzyme glycerol-3-phosphate dehydrogenase [NAD(+)] to synthesize sn-glycerol 3-phosphate. Second, the mitochondrial outer membrane enzyme glycerol-3-phosphate acyltransferase esterifies an acyl-group to the sn-1 position of sn-glycerol 3-phosphate to form 1-acyl-sn-glycerol 3-phosphate (lysophosphatidic acid or LPA). Third, the enzyme 1-acyl-sn-glycerol-3-phosphate acyltransferase converts LPA into phosphatidic acid (PA or 1,2-diacyl-sn-glycerol 3-phosphate) by esterifying an acyl-group to the sn-2 position of the glycerol backbone. PA is then transferred to the inner mitochondrial membrane to continue cardiolipin synthesis. Fourth, magnesium-dependent phosphatidate cytidylyltransferase catalyzes the conversion of PA into CDP-diacylglycerol. Fifth, CDP-diacylglycerol--glycerol-3-phosphate 3-phosphatidyltransferase synthesizes phosphatidylglycerophosphate (PGP). Sixth, phosphatidylglycerophosphatase and protein-tyrosine phosphatase dephosphorylates PGP to form phosphatidylglycerol (PG). Last, cardiolipin synthase catalyzes the synthesis of cardiolipin by transferring a phosphatidyl group from a second CDP-diacylglycerol to PG. It requires a divalent metal cation cofactor.

## Reactions among these elements
1. Dihydroxyacetone phosphate + NADH => Glycerol 3-phosphate + NAD; enzyme: Glycerol-3-phosphate dehydrogenase [NAD(+)], cytoplasmic (Gpd1)
2. Oleoyl-CoA + Glycerol 3-phosphate => Coenzyme A + LysoPA(18:1(9Z)/0:0); enzyme: Glycerol-3-phosphate acyltransferase (Gpam), glycerol-3-phosphate acyltransferase
3. LysoPA(18:1(9Z)/0:0) + Stearoyl-CoA => PA(18:1(9Z)/18:0) + Coenzyme A; enzyme: 1-Acyl-sn-glycerol-3-phosphate acyltransferase epsilon (Agpat5)
4. Cytidine triphosphate + PA(18:1(9Z)/18:0) => Pyrophosphate + CDP-DG(18:1(9Z)/18:0); enzyme: Phosphatidate cytidylyltransferase 2 (Cds2)
5. CDP-DG(18:1(9Z)/18:0) + Glycerol 3-phosphate => PGP(18:1(9Z)/18:0) + Cytidine monophosphate; enzyme: CDP-diacylglycerol--glycerol-3-phosphate 3-phosphatidyltransferase, mitochondrial (Pgs1)

## Proteins
Glycerol-3-phosphate dehydrogenase [NAD(+)], cytoplasmic (Gpd1, P13707); Glycerol-3-phosphate dehydrogenase [NAD(+)], cytoplasmic (Gpd1, Q5DTS5); 1-Acyl-sn-glycerol-3-phosphate acyltransferase epsilon (Agpat5, Q9D1E8); 1-acyl-sn-glycerol-3-phosphate acyltransferase epsilon (Agpat5, Q8CGN6); Phosphatidate cytidylyltransferase 2 (Cds2, Q99L43); Phosphatidate cytidylyltransferase 2 (Cds2, Q6NSU1); CDP-diacylglycerol--glycerol-3-phosphate 3-phosphatidyltransferase, mitochondrial (Pgs1, Q8BHF7); CDP-diacylglycerol--glycerol-3-phosphate 3-phosphatidyltransferase, mitochondrial (Pgs1, Q8R4R7); Phosphatidylglycerophosphatase and protein-tyrosine phosphatase 1 (Ptpmt1, Q66GT5); Phosphatidylglycerophosphatase and protein-tyrosine phosphatase 1 (Ptpmt1, Q9D622); Glycerol-3-phosphate acyltransferase; Cardiolipin synthase

## Genes in the diagram
Gpam, Crls1

## Metabolites
CDP-DG(18:1(9Z)/18:0); CDP-DG(20:4(5Z,8Z,11Z,14Z)/22:5(7Z,10Z,13Z,16Z,19Z)); Coenzyme A; Cytidine monophosphate; Cytidine triphosphate; Dihydroxyacetone phosphate; Glycerol 3-phosphate; Hydrogen Ion; LysoPA(18:1(9Z)/0:0); NAD; NADH; Oleoyl-CoA; PA(18:1(9Z)/18:0); PG(16:0/16:0); PGP(18:1(9Z)/18:0); Phosphate; Pyrophosphate; Stearoyl-CoA; Water

## References
PMID 3027100, PMID 3755721, PMID 3015943, PMID 1721057, PMID 16682971, PMID 16141072